A KEGG organism pathway
Organism: Paenibacillus sp. RUD330 (Prokaryotes > Bacteria > Bacilli > Paenibacillus)
Derived from the reference map by orthology, which does not show that the pathway is active here.
Only part of this genome's gene assignments is listed here.

## Reactions
  4-Methylcatechol => 2-Hydroxy-5-methyl-cis,cis-muconic semialdehyde. 4-Methylcatechol + Oxygen <=> 2-Hydroxy-5-methyl-cis,cis-muconic semialdehyde (R05295, EC 1.13.11.2). Catalysed by catechol 2,3-dioxygenase: CIC07_10350.
  2,3-Dihydroxytoluene => 2-Hydroxy-6-keto-2,4-heptadienoate. 2,3-Dihydroxytoluene + Oxygen <=> 2-Hydroxy-6-keto-2,4-heptadienoate (R04089, EC 1.13.11.2). Catalysed by catechol 2,3-dioxygenase: CIC07_10350.

Name of this pathway: Xylene degradation - Paenibacillus sp. RUD330
KEGG pathway prud00622
Class: Metabolism > Xenobiotics biodegradation and metabolism
